One subsystem of iML1515_predicted_GECKO (SchubertP/DeleteriousGenes), a genome-scale metabolic model of Escherichia coli str. K-12 substr. MG1655: 2194 reactions and 6 genes (part 1 of 13).

1. N-acetylmuramate transport via diffusion (extracellular to periplasm) (iso1)
   N-Acetylmuramate [extracellular space] + 0.406454 Outer membrane porin PhoE [extracellular space] => N-Acetylmuramate [periplasm]
   Genes: phoE

2. N-acetylmuramate transport via diffusion (extracellular to periplasm) (iso2)
   N-Acetylmuramate [extracellular space] + 0.104553 Outer membrane porin F [extracellular space] => N-Acetylmuramate [periplasm]
   Genes: ompF

3. N-acetylmuramate transport via diffusion (extracellular to periplasm) (iso3)
   N-Acetylmuramate [extracellular space] + 0.334795 Outer membrane porin N [extracellular space] => N-Acetylmuramate [periplasm]
   Genes: ompN

4. N-acetylmuramate transport via diffusion (extracellular to periplasm) (iso4)
   N-Acetylmuramate [extracellular space] + 0.107305 Outer membrane porin C [extracellular space] => N-Acetylmuramate [periplasm]
   Genes: ompC

5. GTP transport via diffusion (extracellular to periplasm) (iso1)
   GTP [extracellular space] + 0.406454 Outer membrane porin PhoE [extracellular space] => GTP [periplasm]
   Genes: phoE

6. GTP transport via diffusion (extracellular to periplasm) (iso2)
   GTP [extracellular space] + 0.104553 Outer membrane porin F [extracellular space] => GTP [periplasm]
   Genes: ompF

7. GTP transport via diffusion (extracellular to periplasm) (iso3)
   GTP [extracellular space] + 0.334795 Outer membrane porin N [extracellular space] => GTP [periplasm]
   Genes: ompN

8. GTP transport via diffusion (extracellular to periplasm) (iso4)
   GTP [extracellular space] + 0.107305 Outer membrane porin C [extracellular space] => GTP [periplasm]
   Genes: ompC

9. Proton transport via diffusion (extracellular to periplasm) (iso1)
   H+ [extracellular space] + 0.406454 Outer membrane porin PhoE [extracellular space] => H+ [periplasm]
   Genes: phoE

10. Proton transport via diffusion (extracellular to periplasm) (iso2)
   H+ [extracellular space] + 0.104553 Outer membrane porin F [extracellular space] => H+ [periplasm]
   Genes: ompF

11. Proton transport via diffusion (extracellular to periplasm) (iso3)
   H+ [extracellular space] + 0.334795 Outer membrane porin N [extracellular space] => H+ [periplasm]
   Genes: ompN

12. Proton transport via diffusion (extracellular to periplasm) (iso4)
   H+ [extracellular space] + 0.107305 Outer membrane porin C [extracellular space] => H+ [periplasm]
   Genes: ompC

13. H2O transport via diffusion (extracellular to periplasm) (iso1)
   H2O [extracellular space] + 0.00569035 Outer membrane porin PhoE [extracellular space] => H2O [periplasm]
   Genes: phoE

14. H2O transport via diffusion (extracellular to periplasm) (iso2)
   H2O [extracellular space] + 0.00575044 Outer membrane porin F [extracellular space] => H2O [periplasm]
   Genes: ompF

15. H2O transport via diffusion (extracellular to periplasm) (iso3)
   H2O [extracellular space] + 0.00200877 Outer membrane porin N [extracellular space] => H2O [periplasm]
   Genes: ompN

16. H2O transport via diffusion (extracellular to periplasm) (iso4)
   H2O [extracellular space] + 0.00590175 Outer membrane porin C [extracellular space] => H2O [periplasm]
   Genes: ompC

17. H2O transport via diffusion (extracellular to periplasm) (iso5)
   H2O [extracellular space] + 0.00132554 Porin OmpL [extracellular space] => H2O [periplasm]
   Genes: ompL

18. Oxygen transport via diffusion (extracellular to periplasm) (iso1)
   O2 [extracellular space] + 0.406454 Outer membrane porin PhoE [extracellular space] => O2 [periplasm]
   Genes: phoE

19. Oxygen transport via diffusion (extracellular to periplasm) (iso2)
   O2 [extracellular space] + 0.0777086 Outer membrane porin F [extracellular space] => O2 [periplasm]
   Genes: ompF

20. Oxygen transport via diffusion (extracellular to periplasm) (iso3)
   O2 [extracellular space] + 0.334795 Outer membrane porin N [extracellular space] => O2 [periplasm]
   Genes: ompN

21. Oxygen transport via diffusion (extracellular to periplasm) (iso4)
   O2 [extracellular space] + 0.0766462 Outer membrane porin C [extracellular space] => O2 [periplasm]
   Genes: ompC

22. Phosphate transport via diffusion (extracellular to periplasm) (iso1)
   Phosphate [extracellular space] + 0.406454 Outer membrane porin PhoE [extracellular space] => Phosphate [periplasm]
   Genes: phoE

23. Phosphate transport via diffusion (extracellular to periplasm) (iso2)
   Phosphate [extracellular space] + 0.104553 Outer membrane porin F [extracellular space] => Phosphate [periplasm]
   Genes: ompF

24. Phosphate transport via diffusion (extracellular to periplasm) (iso3)
   Phosphate [extracellular space] + 0.334795 Outer membrane porin N [extracellular space] => Phosphate [periplasm]
   Genes: ompN

25. Phosphate transport via diffusion (extracellular to periplasm) (iso4)
   Phosphate [extracellular space] + 0.107305 Outer membrane porin C [extracellular space] => Phosphate [periplasm]
   Genes: ompC

26. GDP transport via diffusion (extracellular to periplasm) (iso1)
   GDP [extracellular space] + 0.406454 Outer membrane porin PhoE [extracellular space] => GDP [periplasm]
   Genes: phoE

27. GDP transport via diffusion (extracellular to periplasm) (iso2)
   GDP [extracellular space] + 0.104553 Outer membrane porin F [extracellular space] => GDP [periplasm]
   Genes: ompF

28. GDP transport via diffusion (extracellular to periplasm) (iso3)
   GDP [extracellular space] + 0.334795 Outer membrane porin N [extracellular space] => GDP [periplasm]
   Genes: ompN

29. GDP transport via diffusion (extracellular to periplasm) (iso4)
   GDP [extracellular space] + 0.107305 Outer membrane porin C [extracellular space] => GDP [periplasm]
   Genes: ompC

30. Sodium transport via diffusion (extracellular to periplasm) (iso1)
   Sodium [extracellular space] + 0.406454 Outer membrane porin PhoE [extracellular space] => Sodium [periplasm]
   Genes: phoE

31. Sodium transport via diffusion (extracellular to periplasm) (iso2)
   Sodium [extracellular space] + 0.104553 Outer membrane porin F [extracellular space] => Sodium [periplasm]
   Genes: ompF

32. Sodium transport via diffusion (extracellular to periplasm) (iso3)
   Sodium [extracellular space] + 0.334795 Outer membrane porin N [extracellular space] => Sodium [periplasm]
   Genes: ompN

33. Sodium transport via diffusion (extracellular to periplasm) (iso4)
   Sodium [extracellular space] + 0.107305 Outer membrane porin C [extracellular space] => Sodium [periplasm]
   Genes: ompC

34. Ammonia transport via diffusion (extracellular to periplasm) (iso1)
   Ammonium [extracellular space] + 0.406454 Outer membrane porin PhoE [extracellular space] => Ammonium [periplasm]
   Genes: phoE

35. Ammonia transport via diffusion (extracellular to periplasm) (iso2)
   Ammonium [extracellular space] + 0.104553 Outer membrane porin F [extracellular space] => Ammonium [periplasm]
   Genes: ompF

36. Ammonia transport via diffusion (extracellular to periplasm) (iso3)
   Ammonium [extracellular space] + 0.334795 Outer membrane porin N [extracellular space] => Ammonium [periplasm]
   Genes: ompN

37. Ammonia transport via diffusion (extracellular to periplasm) (iso4)
   Ammonium [extracellular space] + 0.107305 Outer membrane porin C [extracellular space] => Ammonium [periplasm]
   Genes: ompC

38. Hydrogen peroxide transport via diffusion (external) (iso1)
   Hydrogen peroxide [extracellular space] + 0.406454 Outer membrane porin PhoE [extracellular space] => Hydrogen peroxide [periplasm]
   Genes: phoE

39. Hydrogen peroxide transport via diffusion (external) (iso2)
   Hydrogen peroxide [extracellular space] + 0.0777086 Outer membrane porin F [extracellular space] => Hydrogen peroxide [periplasm]
   Genes: ompF

40. Hydrogen peroxide transport via diffusion (external) (iso3)
   Hydrogen peroxide [extracellular space] + 0.334795 Outer membrane porin N [extracellular space] => Hydrogen peroxide [periplasm]
   Genes: ompN

41. Hydrogen peroxide transport via diffusion (external) (iso4)
   Hydrogen peroxide [extracellular space] + 0.0766462 Outer membrane porin C [extracellular space] => Hydrogen peroxide [periplasm]
   Genes: ompC

42. AMP transport via diffusion (extracellular to periplasm) (iso1)
   AMP [extracellular space] + 0.406454 Outer membrane porin PhoE [extracellular space] => AMP [periplasm]
   Genes: phoE

43. AMP transport via diffusion (extracellular to periplasm) (iso2)
   AMP [extracellular space] + 0.104553 Outer membrane porin F [extracellular space] => AMP [periplasm]
   Genes: ompF

44. AMP transport via diffusion (extracellular to periplasm) (iso3)
   AMP [extracellular space] + 0.334795 Outer membrane porin N [extracellular space] => AMP [periplasm]
   Genes: ompN

45. AMP transport via diffusion (extracellular to periplasm) (iso4)
   AMP [extracellular space] + 0.107305 Outer membrane porin C [extracellular space] => AMP [periplasm]
   Genes: ompC

46. CO2 transport via diffusion (extracellular to periplasm) (iso1)
   CO2 [extracellular space] + 0.406454 Outer membrane porin PhoE [extracellular space] => CO2 [periplasm]
   Genes: phoE

47. CO2 transport via diffusion (extracellular to periplasm) (iso2)
   CO2 [extracellular space] + 0.0777086 Outer membrane porin F [extracellular space] => CO2 [periplasm]
   Genes: ompF

48. CO2 transport via diffusion (extracellular to periplasm) (iso3)
   CO2 [extracellular space] + 0.334795 Outer membrane porin N [extracellular space] => CO2 [periplasm]
   Genes: ompN

49. CO2 transport via diffusion (extracellular to periplasm) (iso4)
   CO2 [extracellular space] + 0.0766462 Outer membrane porin C [extracellular space] => CO2 [periplasm]
   Genes: ompC

50. CMP transport via diffusion (extracellular to periplasm) (iso1)
   CMP [extracellular space] + 0.406454 Outer membrane porin PhoE [extracellular space] => CMP [periplasm]
   Genes: phoE

51. CMP transport via diffusion (extracellular to periplasm) (iso2)
   CMP [extracellular space] + 0.104553 Outer membrane porin F [extracellular space] => CMP [periplasm]
   Genes: ompF

52. CMP transport via diffusion (extracellular to periplasm) (iso3)
   CMP [extracellular space] + 0.334795 Outer membrane porin N [extracellular space] => CMP [periplasm]
   Genes: ompN

53. CMP transport via diffusion (extracellular to periplasm) (iso4)
   CMP [extracellular space] + 0.107305 Outer membrane porin C [extracellular space] => CMP [periplasm]
   Genes: ompC

54. Arbutin transport via diffusion (extracellular to periplasm) (iso1)
   Arbutin [extracellular space] + 0.406454 Outer membrane porin PhoE [extracellular space] => Arbutin [periplasm]
   Genes: phoE

55. Arbutin transport via diffusion (extracellular to periplasm) (iso2)
   Arbutin [extracellular space] + 0.0777086 Outer membrane porin F [extracellular space] => Arbutin [periplasm]
   Genes: ompF

56. Arbutin transport via diffusion (extracellular to periplasm) (iso3)
   Arbutin [extracellular space] + 0.334795 Outer membrane porin N [extracellular space] => Arbutin [periplasm]
   Genes: ompN

57. Arbutin transport via diffusion (extracellular to periplasm) (iso4)
   Arbutin [extracellular space] + 0.0766462 Outer membrane porin C [extracellular space] => Arbutin [periplasm]
   Genes: ompC

58. GTP transport via diffusion (extracellular to periplasm) (iso1) (rev)
   GTP [periplasm] + 0.406454 Outer membrane porin PhoE [extracellular space] => GTP [extracellular space]
   Genes: phoE

59. GTP transport via diffusion (extracellular to periplasm) (iso2) (rev)
   GTP [periplasm] + 0.104553 Outer membrane porin F [extracellular space] => GTP [extracellular space]
   Genes: ompF

60. GTP transport via diffusion (extracellular to periplasm) (iso3) (rev)
   GTP [periplasm] + 0.334795 Outer membrane porin N [extracellular space] => GTP [extracellular space]
   Genes: ompN

61. GTP transport via diffusion (extracellular to periplasm) (iso4) (rev)
   GTP [periplasm] + 0.107305 Outer membrane porin C [extracellular space] => GTP [extracellular space]
   Genes: ompC

62. Proton transport via diffusion (extracellular to periplasm) (iso1) (rev)
   H+ [periplasm] + 0.406454 Outer membrane porin PhoE [extracellular space] => H+ [extracellular space]
   Genes: phoE

63. Proton transport via diffusion (extracellular to periplasm) (iso2) (rev)
   H+ [periplasm] + 0.104553 Outer membrane porin F [extracellular space] => H+ [extracellular space]
   Genes: ompF

64. Proton transport via diffusion (extracellular to periplasm) (iso3) (rev)
   H+ [periplasm] + 0.334795 Outer membrane porin N [extracellular space] => H+ [extracellular space]
   Genes: ompN

65. Proton transport via diffusion (extracellular to periplasm) (iso4) (rev)
   H+ [periplasm] + 0.107305 Outer membrane porin C [extracellular space] => H+ [extracellular space]
   Genes: ompC

66. H2O transport via diffusion (extracellular to periplasm) (iso1) (rev)
   H2O [periplasm] + 0.00569035 Outer membrane porin PhoE [extracellular space] => H2O [extracellular space]
   Genes: phoE

67. H2O transport via diffusion (extracellular to periplasm) (iso2) (rev)
   H2O [periplasm] + 0.00575044 Outer membrane porin F [extracellular space] => H2O [extracellular space]
   Genes: ompF

68. H2O transport via diffusion (extracellular to periplasm) (iso3) (rev)
   H2O [periplasm] + 0.00200877 Outer membrane porin N [extracellular space] => H2O [extracellular space]
   Genes: ompN

69. H2O transport via diffusion (extracellular to periplasm) (iso4) (rev)
   H2O [periplasm] + 0.00590175 Outer membrane porin C [extracellular space] => H2O [extracellular space]
   Genes: ompC

70. H2O transport via diffusion (extracellular to periplasm) (iso5) (rev)
   H2O [periplasm] + 0.00132554 Porin OmpL [extracellular space] => H2O [extracellular space]
   Genes: ompL

71. Oxygen transport via diffusion (extracellular to periplasm) (iso1) (rev)
   O2 [periplasm] + 0.406454 Outer membrane porin PhoE [extracellular space] => O2 [extracellular space]
   Genes: phoE

72. Oxygen transport via diffusion (extracellular to periplasm) (iso2) (rev)
   O2 [periplasm] + 0.0777086 Outer membrane porin F [extracellular space] => O2 [extracellular space]
   Genes: ompF

73. Oxygen transport via diffusion (extracellular to periplasm) (iso3) (rev)
   O2 [periplasm] + 0.334795 Outer membrane porin N [extracellular space] => O2 [extracellular space]
   Genes: ompN

74. Oxygen transport via diffusion (extracellular to periplasm) (iso4) (rev)
   O2 [periplasm] + 0.0766462 Outer membrane porin C [extracellular space] => O2 [extracellular space]
   Genes: ompC

75. Phosphate transport via diffusion (extracellular to periplasm) (iso1) (rev)
   Phosphate [periplasm] + 0.406454 Outer membrane porin PhoE [extracellular space] => Phosphate [extracellular space]
   Genes: phoE

76. Phosphate transport via diffusion (extracellular to periplasm) (iso2) (rev)
   Phosphate [periplasm] + 0.104553 Outer membrane porin F [extracellular space] => Phosphate [extracellular space]
   Genes: ompF

77. Phosphate transport via diffusion (extracellular to periplasm) (iso3) (rev)
   Phosphate [periplasm] + 0.334795 Outer membrane porin N [extracellular space] => Phosphate [extracellular space]
   Genes: ompN

78. Phosphate transport via diffusion (extracellular to periplasm) (iso4) (rev)
   Phosphate [periplasm] + 0.107305 Outer membrane porin C [extracellular space] => Phosphate [extracellular space]
   Genes: ompC

79. GDP transport via diffusion (extracellular to periplasm) (iso1) (rev)
   GDP [periplasm] + 0.406454 Outer membrane porin PhoE [extracellular space] => GDP [extracellular space]
   Genes: phoE

80. GDP transport via diffusion (extracellular to periplasm) (iso2) (rev)
   GDP [periplasm] + 0.104553 Outer membrane porin F [extracellular space] => GDP [extracellular space]
   Genes: ompF

81. GDP transport via diffusion (extracellular to periplasm) (iso3) (rev)
   GDP [periplasm] + 0.334795 Outer membrane porin N [extracellular space] => GDP [extracellular space]
   Genes: ompN

82. GDP transport via diffusion (extracellular to periplasm) (iso4) (rev)
   GDP [periplasm] + 0.107305 Outer membrane porin C [extracellular space] => GDP [extracellular space]
   Genes: ompC

83. Sodium transport via diffusion (extracellular to periplasm) (iso1) (rev)
   Sodium [periplasm] + 0.406454 Outer membrane porin PhoE [extracellular space] => Sodium [extracellular space]
   Genes: phoE

84. Sodium transport via diffusion (extracellular to periplasm) (iso2) (rev)
   Sodium [periplasm] + 0.104553 Outer membrane porin F [extracellular space] => Sodium [extracellular space]
   Genes: ompF

85. Sodium transport via diffusion (extracellular to periplasm) (iso3) (rev)
   Sodium [periplasm] + 0.334795 Outer membrane porin N [extracellular space] => Sodium [extracellular space]
   Genes: ompN

86. Sodium transport via diffusion (extracellular to periplasm) (iso4) (rev)
   Sodium [periplasm] + 0.107305 Outer membrane porin C [extracellular space] => Sodium [extracellular space]
   Genes: ompC

87. Ammonia transport via diffusion (extracellular to periplasm) (iso1) (rev)
   Ammonium [periplasm] + 0.406454 Outer membrane porin PhoE [extracellular space] => Ammonium [extracellular space]
   Genes: phoE

88. Ammonia transport via diffusion (extracellular to periplasm) (iso2) (rev)
   Ammonium [periplasm] + 0.104553 Outer membrane porin F [extracellular space] => Ammonium [extracellular space]
   Genes: ompF

89. Ammonia transport via diffusion (extracellular to periplasm) (iso3) (rev)
   Ammonium [periplasm] + 0.334795 Outer membrane porin N [extracellular space] => Ammonium [extracellular space]
   Genes: ompN

90. Ammonia transport via diffusion (extracellular to periplasm) (iso4) (rev)
   Ammonium [periplasm] + 0.107305 Outer membrane porin C [extracellular space] => Ammonium [extracellular space]
   Genes: ompC

91. Hydrogen peroxide transport via diffusion (external) (iso1) (rev)
   Hydrogen peroxide [periplasm] + 0.406454 Outer membrane porin PhoE [extracellular space] => Hydrogen peroxide [extracellular space]
   Genes: phoE

92. Hydrogen peroxide transport via diffusion (external) (iso2) (rev)
   Hydrogen peroxide [periplasm] + 0.0777086 Outer membrane porin F [extracellular space] => Hydrogen peroxide [extracellular space]
   Genes: ompF

93. Hydrogen peroxide transport via diffusion (external) (iso3) (rev)
   Hydrogen peroxide [periplasm] + 0.334795 Outer membrane porin N [extracellular space] => Hydrogen peroxide [extracellular space]
   Genes: ompN

94. Hydrogen peroxide transport via diffusion (external) (iso4) (rev)
   Hydrogen peroxide [periplasm] + 0.0766462 Outer membrane porin C [extracellular space] => Hydrogen peroxide [extracellular space]
   Genes: ompC

95. AMP transport via diffusion (extracellular to periplasm) (iso1) (rev)
   AMP [periplasm] + 0.406454 Outer membrane porin PhoE [extracellular space] => AMP [extracellular space]
   Genes: phoE

96. AMP transport via diffusion (extracellular to periplasm) (iso2) (rev)
   AMP [periplasm] + 0.104553 Outer membrane porin F [extracellular space] => AMP [extracellular space]
   Genes: ompF

97. AMP transport via diffusion (extracellular to periplasm) (iso3) (rev)
   AMP [periplasm] + 0.334795 Outer membrane porin N [extracellular space] => AMP [extracellular space]
   Genes: ompN

98. AMP transport via diffusion (extracellular to periplasm) (iso4) (rev)
   AMP [periplasm] + 0.107305 Outer membrane porin C [extracellular space] => AMP [extracellular space]
   Genes: ompC

99. CO2 transport via diffusion (extracellular to periplasm) (iso1) (rev)
   CO2 [periplasm] + 0.406454 Outer membrane porin PhoE [extracellular space] => CO2 [extracellular space]
   Genes: phoE

100. CO2 transport via diffusion (extracellular to periplasm) (iso2) (rev)
   CO2 [periplasm] + 0.0777086 Outer membrane porin F [extracellular space] => CO2 [extracellular space]
   Genes: ompF

101. CO2 transport via diffusion (extracellular to periplasm) (iso3) (rev)
   CO2 [periplasm] + 0.334795 Outer membrane porin N [extracellular space] => CO2 [extracellular space]
   Genes: ompN

102. CO2 transport via diffusion (extracellular to periplasm) (iso4) (rev)
   CO2 [periplasm] + 0.0766462 Outer membrane porin C [extracellular space] => CO2 [extracellular space]
   Genes: ompC

103. CMP transport via diffusion (extracellular to periplasm) (iso1) (rev)
   CMP [periplasm] + 0.406454 Outer membrane porin PhoE [extracellular space] => CMP [extracellular space]
   Genes: phoE

104. CMP transport via diffusion (extracellular to periplasm) (iso2) (rev)
   CMP [periplasm] + 0.104553 Outer membrane porin F [extracellular space] => CMP [extracellular space]
   Genes: ompF

105. CMP transport via diffusion (extracellular to periplasm) (iso3) (rev)
   CMP [periplasm] + 0.334795 Outer membrane porin N [extracellular space] => CMP [extracellular space]
   Genes: ompN

106. CMP transport via diffusion (extracellular to periplasm) (iso4) (rev)
   CMP [periplasm] + 0.107305 Outer membrane porin C [extracellular space] => CMP [extracellular space]
   Genes: ompC

107. Meso-2,6-Diaminoheptanedioate transport via diffusion (extracellular to periplasm) (iso1)
   Meso-2,6-Diaminoheptanedioate [extracellular space] + 0.406454 Outer membrane porin PhoE [extracellular space] => Meso-2,6-Diaminoheptanedioate [periplasm]
   Genes: phoE

108. Meso-2,6-Diaminoheptanedioate transport via diffusion (extracellular to periplasm) (iso1) (rev)
   Meso-2,6-Diaminoheptanedioate [periplasm] + 0.406454 Outer membrane porin PhoE [extracellular space] => Meso-2,6-Diaminoheptanedioate [extracellular space]
   Genes: phoE

109. Meso-2,6-Diaminoheptanedioate transport via diffusion (extracellular to periplasm) (iso2)
   Meso-2,6-Diaminoheptanedioate [extracellular space] + 0.0777086 Outer membrane porin F [extracellular space] => Meso-2,6-Diaminoheptanedioate [periplasm]
   Genes: ompF

110. Meso-2,6-Diaminoheptanedioate transport via diffusion (extracellular to periplasm) (iso2) (rev)
   Meso-2,6-Diaminoheptanedioate [periplasm] + 0.0777086 Outer membrane porin F [extracellular space] => Meso-2,6-Diaminoheptanedioate [extracellular space]
   Genes: ompF

111. Meso-2,6-Diaminoheptanedioate transport via diffusion (extracellular to periplasm) (iso3)
   Meso-2,6-Diaminoheptanedioate [extracellular space] + 0.334795 Outer membrane porin N [extracellular space] => Meso-2,6-Diaminoheptanedioate [periplasm]
   Genes: ompN

112. Meso-2,6-Diaminoheptanedioate transport via diffusion (extracellular to periplasm) (iso3) (rev)
   Meso-2,6-Diaminoheptanedioate [periplasm] + 0.334795 Outer membrane porin N [extracellular space] => Meso-2,6-Diaminoheptanedioate [extracellular space]
   Genes: ompN

113. Meso-2,6-Diaminoheptanedioate transport via diffusion (extracellular to periplasm) (iso4)
   Meso-2,6-Diaminoheptanedioate [extracellular space] + 0.0766462 Outer membrane porin C [extracellular space] => Meso-2,6-Diaminoheptanedioate [periplasm]
   Genes: ompC

114. Meso-2,6-Diaminoheptanedioate transport via diffusion (extracellular to periplasm) (iso4) (rev)
   Meso-2,6-Diaminoheptanedioate [periplasm] + 0.0766462 Outer membrane porin C [extracellular space] => Meso-2,6-Diaminoheptanedioate [extracellular space]
   Genes: ompC

115. 3-hydroxycinnamic acid transport via diffusion (extracellular to periplasm) (iso1)
   3-hydroxycinnamic acid [extracellular space] + 0.406454 Outer membrane porin PhoE [extracellular space] => 3-hydroxycinnamic acid [periplasm]
   Genes: phoE

116. 3-hydroxycinnamic acid transport via diffusion (extracellular to periplasm) (iso1) (rev)
   3-hydroxycinnamic acid [periplasm] + 0.406454 Outer membrane porin PhoE [extracellular space] => 3-hydroxycinnamic acid [extracellular space]
   Genes: phoE

117. 3-hydroxycinnamic acid transport via diffusion (extracellular to periplasm) (iso2)
   3-hydroxycinnamic acid [extracellular space] + 0.104553 Outer membrane porin F [extracellular space] => 3-hydroxycinnamic acid [periplasm]
   Genes: ompF

118. 3-hydroxycinnamic acid transport via diffusion (extracellular to periplasm) (iso2) (rev)
   3-hydroxycinnamic acid [periplasm] + 0.104553 Outer membrane porin F [extracellular space] => 3-hydroxycinnamic acid [extracellular space]
   Genes: ompF

119. 3-hydroxycinnamic acid transport via diffusion (extracellular to periplasm) (iso3)
   3-hydroxycinnamic acid [extracellular space] + 0.334795 Outer membrane porin N [extracellular space] => 3-hydroxycinnamic acid [periplasm]
   Genes: ompN

120. 3-hydroxycinnamic acid transport via diffusion (extracellular to periplasm) (iso3) (rev)
   3-hydroxycinnamic acid [periplasm] + 0.334795 Outer membrane porin N [extracellular space] => 3-hydroxycinnamic acid [extracellular space]
   Genes: ompN

121. 3-hydroxycinnamic acid transport via diffusion (extracellular to periplasm) (iso4)
   3-hydroxycinnamic acid [extracellular space] + 0.107305 Outer membrane porin C [extracellular space] => 3-hydroxycinnamic acid [periplasm]
   Genes: ompC

122. 3-hydroxycinnamic acid transport via diffusion (extracellular to periplasm) (iso4) (rev)
   3-hydroxycinnamic acid [periplasm] + 0.107305 Outer membrane porin C [extracellular space] => 3-hydroxycinnamic acid [extracellular space]
   Genes: ompC

123. 3-(3-hydroxyphenyl)propionate transport via diffusion (extracellular to periplasm) (iso1)
   3-(3-hydroxy-phenyl)propionate [extracellular space] + 0.406454 Outer membrane porin PhoE [extracellular space] => 3-(3-hydroxy-phenyl)propionate [periplasm]
   Genes: phoE

124. 3-(3-hydroxyphenyl)propionate transport via diffusion (extracellular to periplasm) (iso1) (rev)
   3-(3-hydroxy-phenyl)propionate [periplasm] + 0.406454 Outer membrane porin PhoE [extracellular space] => 3-(3-hydroxy-phenyl)propionate [extracellular space]
   Genes: phoE

125. 3-(3-hydroxyphenyl)propionate transport via diffusion (extracellular to periplasm) (iso2)
   3-(3-hydroxy-phenyl)propionate [extracellular space] + 0.104553 Outer membrane porin F [extracellular space] => 3-(3-hydroxy-phenyl)propionate [periplasm]
   Genes: ompF

126. 3-(3-hydroxyphenyl)propionate transport via diffusion (extracellular to periplasm) (iso2) (rev)
   3-(3-hydroxy-phenyl)propionate [periplasm] + 0.104553 Outer membrane porin F [extracellular space] => 3-(3-hydroxy-phenyl)propionate [extracellular space]
   Genes: ompF

127. 3-(3-hydroxyphenyl)propionate transport via diffusion (extracellular to periplasm) (iso3)
   3-(3-hydroxy-phenyl)propionate [extracellular space] + 0.334795 Outer membrane porin N [extracellular space] => 3-(3-hydroxy-phenyl)propionate [periplasm]
   Genes: ompN

128. 3-(3-hydroxyphenyl)propionate transport via diffusion (extracellular to periplasm) (iso3) (rev)
   3-(3-hydroxy-phenyl)propionate [periplasm] + 0.334795 Outer membrane porin N [extracellular space] => 3-(3-hydroxy-phenyl)propionate [extracellular space]
   Genes: ompN

129. 3-(3-hydroxyphenyl)propionate transport via diffusion (extracellular to periplasm) (iso4)
   3-(3-hydroxy-phenyl)propionate [extracellular space] + 0.107305 Outer membrane porin C [extracellular space] => 3-(3-hydroxy-phenyl)propionate [periplasm]
   Genes: ompC

130. 3-(3-hydroxyphenyl)propionate transport via diffusion (extracellular to periplasm) (iso4) (rev)
   3-(3-hydroxy-phenyl)propionate [periplasm] + 0.107305 Outer membrane porin C [extracellular space] => 3-(3-hydroxy-phenyl)propionate [extracellular space]
   Genes: ompC

131. Acetate transport via diffusion (extracellular to periplasm) (iso1)
   Acetate [extracellular space] + 0.406454 Outer membrane porin PhoE [extracellular space] => Acetate [periplasm]
   Genes: phoE

132. Acetate transport via diffusion (extracellular to periplasm) (iso1) (rev)
   Acetate [periplasm] + 0.406454 Outer membrane porin PhoE [extracellular space] => Acetate [extracellular space]
   Genes: phoE

133. Acetate transport via diffusion (extracellular to periplasm) (iso2)
   Acetate [extracellular space] + 0.104553 Outer membrane porin F [extracellular space] => Acetate [periplasm]
   Genes: ompF

134. Acetate transport via diffusion (extracellular to periplasm) (iso2) (rev)
   Acetate [periplasm] + 0.104553 Outer membrane porin F [extracellular space] => Acetate [extracellular space]
   Genes: ompF

135. Acetate transport via diffusion (extracellular to periplasm) (iso3)
   Acetate [extracellular space] + 0.334795 Outer membrane porin N [extracellular space] => Acetate [periplasm]
   Genes: ompN

136. Acetate transport via diffusion (extracellular to periplasm) (iso3) (rev)
   Acetate [periplasm] + 0.334795 Outer membrane porin N [extracellular space] => Acetate [extracellular space]
   Genes: ompN

137. Acetate transport via diffusion (extracellular to periplasm) (iso4)
   Acetate [extracellular space] + 0.107305 Outer membrane porin C [extracellular space] => Acetate [periplasm]
   Genes: ompC

138. Acetate transport via diffusion (extracellular to periplasm) (iso4) (rev)
   Acetate [periplasm] + 0.107305 Outer membrane porin C [extracellular space] => Acetate [extracellular space]
   Genes: ompC

139. Acetaldehyde transport via diffusion (extracellular to periplasm) (iso1)
   Acetaldehyde [extracellular space] + 0.406454 Outer membrane porin PhoE [extracellular space] => Acetaldehyde [periplasm]
   Genes: phoE

140. Acetaldehyde transport via diffusion (extracellular to periplasm) (iso1) (rev)
   Acetaldehyde [periplasm] + 0.406454 Outer membrane porin PhoE [extracellular space] => Acetaldehyde [extracellular space]
   Genes: phoE

141. Acetaldehyde transport via diffusion (extracellular to periplasm) (iso2)
   Acetaldehyde [extracellular space] + 0.0777086 Outer membrane porin F [extracellular space] => Acetaldehyde [periplasm]
   Genes: ompF

142. Acetaldehyde transport via diffusion (extracellular to periplasm) (iso2) (rev)
   Acetaldehyde [periplasm] + 0.0777086 Outer membrane porin F [extracellular space] => Acetaldehyde [extracellular space]
   Genes: ompF

143. Acetaldehyde transport via diffusion (extracellular to periplasm) (iso3)
   Acetaldehyde [extracellular space] + 0.334795 Outer membrane porin N [extracellular space] => Acetaldehyde [periplasm]
   Genes: ompN

144. Acetaldehyde transport via diffusion (extracellular to periplasm) (iso3) (rev)
   Acetaldehyde [periplasm] + 0.334795 Outer membrane porin N [extracellular space] => Acetaldehyde [extracellular space]
   Genes: ompN

145. Acetaldehyde transport via diffusion (extracellular to periplasm) (iso4)
   Acetaldehyde [extracellular space] + 0.0766462 Outer membrane porin C [extracellular space] => Acetaldehyde [periplasm]
   Genes: ompC

146. Acetaldehyde transport via diffusion (extracellular to periplasm) (iso4) (rev)
   Acetaldehyde [periplasm] + 0.0766462 Outer membrane porin C [extracellular space] => Acetaldehyde [extracellular space]
   Genes: ompC

147. N-acetyl-D-mannosamine transport via diffusion (extracellular to periplasm) (iso1)
   N-Acetyl-D-mannosamine [extracellular space] + 0.406454 Outer membrane porin PhoE [extracellular space] => N-Acetyl-D-mannosamine [periplasm]
   Genes: phoE

148. N-acetyl-D-mannosamine transport via diffusion (extracellular to periplasm) (iso1) (rev)
   N-Acetyl-D-mannosamine [periplasm] + 0.406454 Outer membrane porin PhoE [extracellular space] => N-Acetyl-D-mannosamine [extracellular space]
   Genes: phoE

149. N-acetyl-D-mannosamine transport via diffusion (extracellular to periplasm) (iso2)
   N-Acetyl-D-mannosamine [extracellular space] + 0.0777086 Outer membrane porin F [extracellular space] => N-Acetyl-D-mannosamine [periplasm]
   Genes: ompF

150. N-acetyl-D-mannosamine transport via diffusion (extracellular to periplasm) (iso2) (rev)
   N-Acetyl-D-mannosamine [periplasm] + 0.0777086 Outer membrane porin F [extracellular space] => N-Acetyl-D-mannosamine [extracellular space]
   Genes: ompF

151. N-acetyl-D-mannosamine transport via diffusion (extracellular to periplasm) (iso3)
   N-Acetyl-D-mannosamine [extracellular space] + 0.334795 Outer membrane porin N [extracellular space] => N-Acetyl-D-mannosamine [periplasm]
   Genes: ompN

152. N-acetyl-D-mannosamine transport via diffusion (extracellular to periplasm) (iso3) (rev)
   N-Acetyl-D-mannosamine [periplasm] + 0.334795 Outer membrane porin N [extracellular space] => N-Acetyl-D-mannosamine [extracellular space]
   Genes: ompN

153. N-acetyl-D-mannosamine transport via diffusion (extracellular to periplasm) (iso4)
   N-Acetyl-D-mannosamine [extracellular space] + 0.0766462 Outer membrane porin C [extracellular space] => N-Acetyl-D-mannosamine [periplasm]
   Genes: ompC

154. N-acetyl-D-mannosamine transport via diffusion (extracellular to periplasm) (iso4) (rev)
   N-Acetyl-D-mannosamine [periplasm] + 0.0766462 Outer membrane porin C [extracellular space] => N-Acetyl-D-mannosamine [extracellular space]
   Genes: ompC

155. L-glutamate transport via diffusion (extracellular to periplasm) (iso1)
   L-Glutamate [extracellular space] + 0.406454 Outer membrane porin PhoE [extracellular space] => L-Glutamate [periplasm]
   Genes: phoE

156. L-glutamate transport via diffusion (extracellular to periplasm) (iso1) (rev)
   L-Glutamate [periplasm] + 0.406454 Outer membrane porin PhoE [extracellular space] => L-Glutamate [extracellular space]
   Genes: phoE

157. L-glutamate transport via diffusion (extracellular to periplasm) (iso2)
   L-Glutamate [extracellular space] + 0.104553 Outer membrane porin F [extracellular space] => L-Glutamate [periplasm]
   Genes: ompF

158. L-glutamate transport via diffusion (extracellular to periplasm) (iso2) (rev)
   L-Glutamate [periplasm] + 0.104553 Outer membrane porin F [extracellular space] => L-Glutamate [extracellular space]
   Genes: ompF

159. L-glutamate transport via diffusion (extracellular to periplasm) (iso3)
   L-Glutamate [extracellular space] + 0.334795 Outer membrane porin N [extracellular space] => L-Glutamate [periplasm]
   Genes: ompN

160. L-glutamate transport via diffusion (extracellular to periplasm) (iso3) (rev)
   L-Glutamate [periplasm] + 0.334795 Outer membrane porin N [extracellular space] => L-Glutamate [extracellular space]
   Genes: ompN

161. L-glutamate transport via diffusion (extracellular to periplasm) (iso4)
   L-Glutamate [extracellular space] + 0.107305 Outer membrane porin C [extracellular space] => L-Glutamate [periplasm]
   Genes: ompC

162. L-glutamate transport via diffusion (extracellular to periplasm) (iso4) (rev)
   L-Glutamate [periplasm] + 0.107305 Outer membrane porin C [extracellular space] => L-Glutamate [extracellular space]
   Genes: ompC

163. Glycine transport via diffusion (extracellular to periplasm) (iso1)
   Glycine [extracellular space] + 0.406454 Outer membrane porin PhoE [extracellular space] => Glycine [periplasm]
   Genes: phoE

164. Glycine transport via diffusion (extracellular to periplasm) (iso1) (rev)
   Glycine [periplasm] + 0.406454 Outer membrane porin PhoE [extracellular space] => Glycine [extracellular space]
   Genes: phoE

165. Glycine transport via diffusion (extracellular to periplasm) (iso2)
   Glycine [extracellular space] + 0.0777086 Outer membrane porin F [extracellular space] => Glycine [periplasm]
   Genes: ompF

166. Glycine transport via diffusion (extracellular to periplasm) (iso2) (rev)
   Glycine [periplasm] + 0.0777086 Outer membrane porin F [extracellular space] => Glycine [extracellular space]
   Genes: ompF

167. Glycine transport via diffusion (extracellular to periplasm) (iso3)
   Glycine [extracellular space] + 0.334795 Outer membrane porin N [extracellular space] => Glycine [periplasm]
   Genes: ompN

168. Glycine transport via diffusion (extracellular to periplasm) (iso3) (rev)
   Glycine [periplasm] + 0.334795 Outer membrane porin N [extracellular space] => Glycine [extracellular space]
   Genes: ompN

169. Glycine transport via diffusion (extracellular to periplasm) (iso4)
   Glycine [extracellular space] + 0.0766462 Outer membrane porin C [extracellular space] => Glycine [periplasm]
   Genes: ompC

170. Glycine transport via diffusion (extracellular to periplasm) (iso4) (rev)
   Glycine [periplasm] + 0.0766462 Outer membrane porin C [extracellular space] => Glycine [extracellular space]
   Genes: ompC

171. Glyceraldehyde transport via diffusion (extracellular to periplasm) (iso1)
   D-Glyceraldehyde [extracellular space] + 0.406454 Outer membrane porin PhoE [extracellular space] => D-Glyceraldehyde [periplasm]
   Genes: phoE

172. Glyceraldehyde transport via diffusion (extracellular to periplasm) (iso1) (rev)
   D-Glyceraldehyde [periplasm] + 0.406454 Outer membrane porin PhoE [extracellular space] => D-Glyceraldehyde [extracellular space]
   Genes: phoE

173. Glyceraldehyde transport via diffusion (extracellular to periplasm) (iso2)
   D-Glyceraldehyde [extracellular space] + 0.0777086 Outer membrane porin F [extracellular space] => D-Glyceraldehyde [periplasm]
   Genes: ompF

174. Glyceraldehyde transport via diffusion (extracellular to periplasm) (iso2) (rev)
   D-Glyceraldehyde [periplasm] + 0.0777086 Outer membrane porin F [extracellular space] => D-Glyceraldehyde [extracellular space]
   Genes: ompF

175. Glyceraldehyde transport via diffusion (extracellular to periplasm) (iso3)
   D-Glyceraldehyde [extracellular space] + 0.334795 Outer membrane porin N [extracellular space] => D-Glyceraldehyde [periplasm]
   Genes: ompN

176. Glyceraldehyde transport via diffusion (extracellular to periplasm) (iso3) (rev)
   D-Glyceraldehyde [periplasm] + 0.334795 Outer membrane porin N [extracellular space] => D-Glyceraldehyde [extracellular space]
   Genes: ompN

Subsystem: Transport, Outer Membrane Porin